Pathway: Carotenoid biosynthesis - Bacillus velezensis UCMB5033
KEGG pathway bama00906
Organism: Bacillus velezensis UCMB5033 (Prokaryotes > Bacteria > Bacilli > Bacillus)
Genes are placed on KEGG's reference pathway by orthology. The organism may not use every step.
Class: Metabolism > Metabolism of terpenoids and polyketides

## Reactions
* Geranylgeranyl diphosphate => Prephytoene diphosphate. 2 Geranylgeranyl diphosphate <=> Diphosphate + Prephytoene diphosphate (R02065, EC 2.5.1.32). Catalysed by 15-cis-phytoene synthase: yisP (RBAU_1056).
* Prephytoene diphosphate => 15-cis-Phytoene. Prephytoene diphosphate <=> Diphosphate + 15-cis-Phytoene (R04218, EC 2.5.1.32). Catalysed by 15-cis-phytoene synthase: yisP.
* Prephytoene diphosphate => 15-cis-Phytoene. Prephytoene diphosphate <=> all-trans-Phytoene + Diphosphate (R07270, EC 2.5.1.32). Catalysed by 15-cis-phytoene synthase: yisP.
